One subsystem of SRR9274939.asm1 (Gibbons-Lab/2021_microbiome_course_data), a genome-scale metabolic model of an organism or community that the file does not name: 11 reactions and 2 genes.
The model file names no subsystems; reactions are grouped by the subsystem or pathway that their identifiers have in BiGG, VMH, KEGG or MetaCyc, so a group may be only a fragment of its pathway.

1. CHOLINE-SULFATASE-RXN, EC 3.1.6.6
   Choline sulfate + H2O -> Choline + H+ + Sulfate  (cytosol)
   Rhea 20820, 20821; KEGG R01028; MetaNetX MNXR96704

2. Creatinase
   Creatine cytosol + H2O -> Sarcosine + Urea  (cytosol)

3. Sarcosine oxidase  tetrahydrofolate dependent
   O2 + Sarcosine + 5,6,7,8-Tetrahydrofolate -> Glycine + Hydrogen peroxide + 5,10-Methylenetetrahydrofolate  (cytosol)

4. Carnitine 3 dehydrogenase
   L-Carnitine + NAD+ -> 3 dehydrocarnitine + H+ + NADH  (cytosol)

5. 3 oxoacid CoA transferase  Succinyl CoA dehydrocarnitine
   3 dehydrocarnitine + Succinyl-CoA -> 3 dehydrocarnitine coenzyme A + Succinate  (cytosol)

6. Glycine betaine CoA C acetyltransferase
   CoA + 3 dehydrocarnitine coenzyme A <-> Acetyl-CoA + Glycine betaine coenzyme A  (cytosol)

7. Glycine betaine CoA thioesterase
   Glycine betaine coenzyme A + H2O -> CoA + Glycine betaine + H+  (cytosol)

8. Creatinine iminohydrolase
   Creatinine + H2O + H+ -> N Methylhydantoin + Ammonium  (cytosol)
   Genes: k141_26_112

9. N methylhydantoinase  ATP hydrolysing
   ATP + 2 H2O + N Methylhydantoin -> N Carbamoylsarcosine + ADP + 2 H+ + Phosphate  (cytosol)

10. N carbamoylsarcosine amidohydrolase
   N Carbamoylsarcosine + H2O + 2 H+ -> CO2 + Ammonium + Sarcosine  (cytosol)

11. Putrescine Transaminase  pyruvate
   Putrescine + Pyruvate -> 4-Aminobutanal + L-Alanine  (cytosol)
   Genes: k141_16_14

Subsystem: Alternate Carbon and Nitrogen source, Amines and Polyamines Metabolism